bin_58_operams (gzampieri/coco_paper): Inorganic Ion Transport and Metabolism
Organism: an organism or community that the file does not name
35 reactions and 23 genes.
The model file names no subsystems; reactions are grouped by the subsystem or pathway that their identifiers have in BiGG, VMH, KEGG or MetaCyc, so a group may be only a fragment of its pathway.

- Calcium [cytosol] + Sodium [periplasm] <=> Sodium [cytosol] + Calcium [periplasm]. Calcium / sodium antiporter (1:1), no gene assigned.
- H+ [cytosol] + 2 Chloride [periplasm] => 2 Chloride [cytosol] + H+ [periplasm]. Chloride transport out via proton antiport (2:1) (periplasm), no gene assigned.
- ATP [cytosol] + H2O [cytosol] + Fe-enterobactin [periplasm] => ADP [cytosol] + Fe-enterobactin [cytosol] + H+ [cytosol] + Phosphate [cytosol]. Fe-enterobactin transport via ABC system (periplasm) (EC 3.6.3.34), encoded by bin_58_operams__14_46.
- FADH2 + 2 Fe-enterobactin => 2 Enterochelin + FAD + 2 Fe2+ + 2 H+ in the cytosol. Fe-enterobactin reduction (Fe(III)-unloading), no gene assigned.
- Fe2+ [cytosol] + H+ [periplasm] => H+ [cytosol] + Fe2+ [periplasm]. Iron (Fe+2) transport out via proton antiport (periplasm), encoded by bin_58_operams__13_2.
- ATP [cytosol] + H2O [cytosol] + Fe2+ [periplasm] => ADP [cytosol] + Fe2+ [cytosol] + H+ [cytosol] + Phosphate [cytosol]. Iron (II) transport via ABC system (periplasm), encoded by bin_58_operams__16_23 or bin_58_operams__3_92.
- Fe2+ [periplasm] => Fe2+ [cytosol]. Iron (+2) transport in via permease (no H+), encoded by bin_58_operams__11_42 or bin_58_operams__60_2.
- Enterochelin [periplasm] + H+ [periplasm] => H+ [cytosol] + Enterochelin [extracellular space]. Enterochelin transport (secretion periplasm), no gene assigned.
- ATP [cytosol] + H2O [cytosol] + Hg2+ [cytosol] => ADP [cytosol] + H+ [cytosol] + Phosphate [cytosol] + Hg2+ [periplasm]. Mercury (Hg+2) ABC transporter (periplasm), encoded by bin_58_operams__9_4.
- Hg2+ [cytosol] + H+ [periplasm] => H+ [cytosol] + Hg2+ [periplasm]. Mercury (Hg+2) transport out via proton antiport (periplasm), encoded by bin_58_operams__13_2.
- H+ [periplasm] + Potassium [periplasm] => H+ [cytosol] + Potassium [cytosol]. Potassium transport in via proton symport (periplasm), encoded by bin_58_operams__13_11 or bin_58_operams__23_15.
- ATP [cytosol] + H2O [cytosol] + Magnesium [periplasm] => ADP [cytosol] + H+ [cytosol] + Magnesium [cytosol] + Phosphate [cytosol]. Magnesium (Mg+2) ABC transporter (ubtake, periplasm) (EC 3.6.3.2), encoded by bin_58_operams__18_10 or bin_58_operams__29_15.
- Ammonium [periplasm] <=> Ammonium [cytosol]. Ammonia reversible transport (periplasm), spontaneous (no gene).
- ATP [cytosol] + H2O [cytosol] + Phosphate [periplasm] => ADP [cytosol] + H+ [cytosol] + 2 Phosphate [cytosol]. Phosphate transport via ABC system (uptake, periplasm) (EC 3.6.3.27), encoded by bin_58_operams__11_20.
- ATP [cytosol] + H2O [cytosol] + Sulfate [periplasm] => ADP [cytosol] + H+ [cytosol] + Phosphate [cytosol] + Sulfate [cytosol]. Sulfate transport via ABC system (periplasm) (EC 3.6.3.25), encoded by bin_58_operams__22_21 or bin_58_operams__46_1.
- ATP [cytosol] + H2O [cytosol] + Thiosulfate [periplasm] => ADP [cytosol] + H+ [cytosol] + Phosphate [cytosol] + Thiosulfate [cytosol]. Thiosulfate transport via ABC system (periplasm) (EC 3.6.3.25), encoded by bin_58_operams__22_21.
- ATP [cytosol] + Cadmium [cytosol] + H2O [cytosol] => ADP [cytosol] + H+ [cytosol] + Phosphate [cytosol] + Cadmium [periplasm]. Cadmium (Cd+2) ABC transporter (periplasm) (EC 3.6.3.46), encoded by bin_58_operams__9_4.
- Cadmium [periplasm] => Cadmium [cytosol]. Cadmium (+2) transport in via permease (no H+), encoded by bin_58_operams__11_42 or bin_58_operams__60_2.
- Cadmium [cytosol] + H+ [periplasm] => H+ [cytosol] + Cadmium [periplasm]. Cadmium (Cd+2) transport out via proton antiport (periplasm), encoded by bin_58_operams__13_2.
- ATP [cytosol] + Co2+ [cytosol] + H2O [cytosol] => ADP [cytosol] + H+ [cytosol] + Phosphate [cytosol] + Co2+ [periplasm]. Cobalt (Co+2) ABC transporter (periplasm), encoded by bin_58_operams__20_43 or bin_58_operams__9_4.
- ATP [cytosol] + H2O [cytosol] + Co2+ [periplasm] => ADP [cytosol] + Co2+ [cytosol] + H+ [cytosol] + Phosphate [cytosol]. Cobalt II transport via ABC system periplasm I, encoded by bin_58_operams__34_3 or bin_58_operams__7_1.
- Co2+ [cytosol] + H+ [periplasm] => H+ [cytosol] + Co2+ [periplasm]. Cobalt (Co+2) transport out via proton antiport (periplasm), encoded by bin_58_operams__13_2.
- Co2+ [periplasm] => Co2+ [cytosol]. Cobalt transport in via permease (no H+), encoded by bin_58_operams__11_42 or bin_58_operams__60_2.
- ATP [cytosol] + Cu2+ [cytosol] + H2O [cytosol] => ADP [cytosol] + H+ [cytosol] + Phosphate [cytosol] + Cu2+ [periplasm]. Copper (Cu+2) ABC transporter (periplasm) (EC 3.6.3.4), encoded by bin_58_operams__20_42 or bin_58_operams__9_4.
- Cu2+ [periplasm] => Cu2+ [cytosol]. Copper transport in via permease (no H+), encoded by bin_58_operams__11_42 or bin_58_operams__60_2.
- Mn2+ [cytosol] + H+ [periplasm] => H+ [cytosol] + Mn2+ [periplasm]. Manganese (Mn+2) transport out via proton antiport (periplasm), encoded by bin_58_operams__13_2.
- Mn2+ [periplasm] => Mn2+ [cytosol]. Manganese transport in via permease (no H+), encoded by bin_58_operams__11_42 or bin_58_operams__60_2.
- ATP [cytosol] + H2O [cytosol] + Mn2+ [periplasm] => ADP [cytosol] + H+ [cytosol] + Mn2+ [cytosol] + Phosphate [cytosol]. Manganese Mn2 transport via ABC system periplasm (EC 3.6.3.35), encoded by bin_58_operams__7_1.
- ATP [cytosol] + H2O [cytosol] + Nickel [cytosol] => ADP [cytosol] + H+ [cytosol] + Phosphate [cytosol] + Nickel [periplasm]. Nickle (Ni+2) ABC transporter (periplasm) (EC 3.6.3.24), encoded by bin_58_operams__9_4.
- ATP [cytosol] + H2O [cytosol] + Nickel [periplasm] => ADP [cytosol] + H+ [cytosol] + Nickel [cytosol] + Phosphate [cytosol]. Nickel transport via ABC system (uptake, periplasm) (EC 3.6.3.24), encoded by bin_58_operams__1_69 or bin_58_operams__30_26 or bin_58_operams__34_2 or bin_58_operams__7_1 or (bin_58_operams__16_12 and bin_58_operams__30_26) or (bin_58_operams__1_69 and bin_58_operams__30_26) or (bin_58_operams__16_12 and bin_58_operams__1_69 and bin_58_operams__30_26).
- Nickel [cytosol] + H+ [periplasm] => H+ [cytosol] + Nickel [periplasm]. Nickle (Ni+2) transport out via proton antiport (periplasm), encoded by bin_58_operams__13_2.
- ATP [cytosol] + H2O [cytosol] + Zinc [cytosol] => ADP [cytosol] + H+ [cytosol] + Phosphate [cytosol] + Zinc [periplasm]. Zinc (Zn+2) ABC transporter, efflux (periplasm) (EC 3.6.3.5), encoded by bin_58_operams__9_4.
- Zinc [periplasm] => Zinc [cytosol]. Zinc transport in via permease (no H+), encoded by bin_58_operams__11_42 or bin_58_operams__60_2.
- Zinc [cytosol] + H+ [periplasm] => H+ [cytosol] + Zinc [periplasm]. Zinc (Zn+2) transport out via proton antiport (periplasm), encoded by bin_58_operams__13_2.
- ATP [cytosol] + H2O [cytosol] + Zinc [periplasm] => ADP [cytosol] + H+ [cytosol] + Phosphate [cytosol] + Zinc [cytosol]. Zinc (Zn+2) transport via ABC system (periplasm) (EC 3.6.3.5), encoded by bin_58_operams__11_39 or bin_58_operams__7_1.